One subsystem of EMBL GEMs Leuconostoc carnosum JB16, a genome-scale metabolic model of Leuconostoc carnosum JB16: 6 reactions and 3 genes.
The model file names no subsystems; reactions are grouped by the subsystem or pathway that their identifiers have in BiGG, VMH, KEGG or MetaCyc, so a group may be only a fragment of its pathway.

1. Mevalonate kinase  atp, EC 2.7.1.36
   ATP + R Mevalonate → ADP + H+ + R 5 Phosphomevalonate  (cytosol)
   Genes: WP_014974482.1

2. Phosphomevalonate kinase, EC 2.7.4.2
   ATP + R 5 Phosphomevalonate → ADP + R 5 Diphosphomevalonate  (cytosol)
   Genes: WP_014974506.1

3. Diphosphomevalonate decarboxylase, EC 4.1.1.33
   ATP + R 5 Diphosphomevalonate → ADP + CO2 + Isopentenyl diphosphate + Phosphate  (cytosol)
   Genes: WP_014974505.1

4. Mevalonate kinase  ctp, EC 2.7.1.36
   CTP + R Mevalonate → CDP + H+ + R 5 Phosphomevalonate  (cytosol)
   Genes: WP_014974482.1

5. Mevalonate kinase  gtp, EC 2.7.1.36
   GTP + R Mevalonate → GDP + H+ + R 5 Phosphomevalonate  (cytosol)
   Genes: WP_014974482.1

6. Mevalonate kinase  utp, EC 2.7.1.36
   UTP + R Mevalonate → H+ + UDP + R 5 Phosphomevalonate  (cytosol)
   Genes: WP_014974482.1

Genes: WP_014974505.1, WP_014974482.1, WP_014974506.1

Subsystem: Sterol Biosynthesis